# Cardiolipin Biosynthesis CL(16:1(9Z)/22:5(4Z,7Z,10Z,13Z,16Z)/18:0/18:2(9Z,12Z)) (SMP0211390)

Organism: Homo sapiens
Category: Metabolite Pathway / Metabolic

## Summary
Cardiolipin (CL) is an important component of the inner mitochondrial membrane where it constitutes about 20% of the total lipid composition. It is essential for the optimal function of numerous enzymes that are involved in mitochondrial energy metabolism (Wikipedia). Cardiolipin biosynthesis occurs mainly in the mitochondria, but there also exists an alternative synthesis route for CDP-diacylglycerol that takes place in the endoplasmic reticulum. This second route may supplement this pathway. All membrane-localized enzymes are coloured dark green in the image. First, dihydroxyacetone phosphate (or glycerone phosphate) from glycolysis is used by the cytosolic enzyme glycerol-3-phosphate dehydrogenase [NAD(+)] to synthesize sn-glycerol 3-phosphate. Second, the mitochondrial outer membrane enzyme glycerol-3-phosphate acyltransferase esterifies an acyl-group to the sn-1 position of sn-glycerol 3-phosphate to form 1-acyl-sn-glycerol 3-phosphate (lysophosphatidic acid or LPA). Third, the enzyme 1-acyl-sn-glycerol-3-phosphate acyltransferase converts LPA into phosphatidic acid (PA or 1,2-diacyl-sn-glycerol 3-phosphate) by esterifying an acyl-group to the sn-2 position of the glycerol backbone. PA is then transferred to the inner mitochondrial membrane to continue cardiolipin synthesis. Fourth, magnesium-dependent phosphatidate cytidylyltransferase catalyzes the conversion of PA into CDP-diacylglycerol. Fifth, CDP-diacylglycerol--glycerol-3-phosphate 3-phosphatidyltransferase synthesizes phosphatidylglycerophosphate (PGP). Sixth, phosphatidylglycerophosphatase and protein-tyrosine phosphatase dephosphorylates PGP to form phosphatidylglycerol (PG). Last, cardiolipin synthase catalyzes the synthesis of cardiolipin by transferring a phosphatidyl group from a second CDP-diacylglycerol to PG. It requires a divalent metal cation cofactor.

## Proteins
Glycerol-3-phosphate dehydrogenase [NAD(+)], cytoplasmic (GPD1, P21695); 1-Acyl-sn-glycerol-3-phosphate acyltransferase epsilon (AGPAT5, Q9NUQ2); Phosphatidate cytidylyltransferase 2 (CDS2, O95674); CDP-diacylglycerol--glycerol-3-phosphate 3-phosphatidyltransferase, mitochondrial (PGS1, Q32NB8); Phosphatidylglycerophosphatase and protein-tyrosine phosphatase 1 (PTPMT1, Q8WUK0); Cardiolipin synthase (CRLS1, Q9UJA2); Glycerol-3-phosphate acyltransferase

## Genes in the diagram
GPAM

## Metabolites
CDP-DG(16:1(9Z)/22:5(4Z,7Z,10Z,13Z,16Z)); CDP-DG(18:0/18:2(9Z,12Z)); Coenzyme A; Cytidine monophosphate; Cytidine triphosphate; Dihydroxyacetone phosphate; Glycerol 3-phosphate; Hydrogen Ion; LysoPA(16:1(9Z)/0:0); NAD; NADH; Osbondoyl-CoA; PA(16:1(9Z)/22:5(4Z,7Z,10Z,13Z,16Z)); PG(16:0/16:0); PGP(16:1(9Z)/22:5(4Z,7Z,10Z,13Z,16Z)); Phosphate; Pyrophosphate; Water

## Reactions among these elements
1. Dihydroxyacetone phosphate + NADH => Glycerol 3-phosphate + NAD; catalysed by Glycerol-3-phosphate dehydrogenase [NAD(+)], cytoplasmic (GPD1)
2. LysoPA(16:1(9Z)/0:0) + Osbondoyl-CoA => PA(16:1(9Z)/22:5(4Z,7Z,10Z,13Z,16Z)) + Coenzyme A; catalysed by 1-Acyl-sn-glycerol-3-phosphate acyltransferase epsilon (AGPAT5)
3. Cytidine triphosphate + PA(16:1(9Z)/22:5(4Z,7Z,10Z,13Z,16Z)) => Pyrophosphate + CDP-DG(16:1(9Z)/22:5(4Z,7Z,10Z,13Z,16Z)); catalysed by Phosphatidate cytidylyltransferase 2 (CDS2)
4. CDP-DG(16:1(9Z)/22:5(4Z,7Z,10Z,13Z,16Z)) + Glycerol 3-phosphate => PGP(16:1(9Z)/22:5(4Z,7Z,10Z,13Z,16Z)) + Cytidine monophosphate; catalysed by CDP-diacylglycerol--glycerol-3-phosphate 3-phosphatidyltransferase, mitochondrial (PGS1)

## References
PMID 16678169, PMID 21173190, PMID 22409430, PMID 18238778, PMID 24549054, PMID 7772607, PMID 14702039, PMID 17974005